Metabolic pathways - Citrobacter sp. TBCP-5362 (part 6 of 7)
KEGG pathway ciq01100
Organism: Citrobacter sp. TBCP-5362 (Prokaryotes > Bacteria > Enterobacteria > Citrobacter)
The steps and any description are KEGG's general ones. This genome's genes are matched to them by orthology.
Only part of this genome's gene assignments is listed here.

Further reactions
  Deoxyadenosine <=> Adenine. Deoxyadenosine + Orthophosphate <=> Adenine + 2-Deoxy-D-ribose 1-phosphate (R02557, EC 2.4.2.1). Catalysed by purine-nucleoside phosphorylase: xapA; purine-nucleoside phosphorylase: deoD.
  ATP <=> dATP. ATP + Formate <=> dATP + CO2 + H2O (R11634, EC 1.1.98.6). Catalysed by ribonucleoside-triphosphate reductase (formate): nrdD.
  Methanesulfonic acid <=> Sulfite. Methanesulfonic acid + Reduced FMN + Oxygen <=> FMN + Sulfite + H2O + Formaldehyde (R10206, EC 1.14.14.34, 1.14.14.5). Catalysed by FMN reductase: ssuE (FD428_13335); alkanesulfonate monooxygenase: ssuD (FD428_13345).
  Dimethyl sulfide <=> Dimethyl sulfoxide. Dimethyl sulfide + Menaquinone + H2O <=> Dimethyl sulfoxide + Menaquinol (R09501, EC 1.8.5.3). Catalysed by anaerobic dimethyl sulfoxide reductase subunit A: dmsA (FD428_13710); anaerobic dimethyl sulfoxide reductase subunit B: dmsB (FD428_11400), dmsB (FD428_13705).
  L-Methionine <=> Methanethiol. L-Methionine + H2O <=> Methanethiol + Ammonia + 2-Oxobutanoate (R00654, EC 4.4.1.11). Catalysed by methionine-gamma-lyase: megL (FD428_00905).
  Cob(I)yrinate a,c diamide <=> Adenosyl cobyrinate a,c diamide. Cob(I)yrinate a,c diamide + ATP <=> Adenosyl cobyrinate a,c diamide + Triphosphate (R05220, EC 2.5.1.17). Catalysed by cob(I)alamin adenosyltransferase: cobO.
  Hypoxanthine <=> Deoxyinosine. Deoxyinosine + Orthophosphate <=> Hypoxanthine + 2-Deoxy-D-ribose 1-phosphate (R02748, EC 2.4.2.1). Catalysed by purine-nucleoside phosphorylase: xapA; purine-nucleoside phosphorylase: deoD.
  IMP <=> Hypoxanthine. IMP + Diphosphate <=> Hypoxanthine + 5-Phospho-alpha-D-ribose 1-diphosphate (R01132, EC 2.4.2.8). Catalysed by hypoxanthine phosphoribosyltransferase: FD428_17615.
  Dimethylallyl diphosphate <=> tRNA containing 6-isopentenyladenosine. Dimethylallyl diphosphate + tRNA adenine <=> Diphosphate + tRNA containing 6-isopentenyladenosine (R01122, EC 2.5.1.75). Catalysed by tRNA dimethylallyltransferase: miaA (FD428_19215).
  3-Methyl-2-oxobutanoic acid <=> L-Valine. L-Valine + Pyruvate <=> 3-Methyl-2-oxobutanoic acid + L-Alanine (R01215, EC 2.6.1.66). Catalysed by valine--pyruvate aminotransferase: avtA (FD428_00710).
  2-Oxobutanoate <=> Propanoyl-CoA. 2-Oxobutanoate + CoA <=> Propanoyl-CoA + Formate (R06987, EC 2.3.1.54). Catalysed by formate C-acetyltransferase: pflB.
  alpha-D-Glucose <=> D-Fructose (R00878, EC 5.3.1.5). Catalysed by xylose isomerase: xylA (FD428_00745).
  D-Fructose 1-phosphate <=> Glycerone phosphate. D-Fructose 1-phosphate <=> Glycerone phosphate + D-Glyceraldehyde (R02568, EC 4.1.2.13). Catalysed by fructose-bisphosphate aldolase, class I: fbaB.
  D-Fructose 1-phosphate <=> D-Fructose 1,6-bisphosphate. ATP + D-Fructose 1-phosphate <=> ADP + D-Fructose 1,6-bisphosphate (R13203, EC 2.7.1.56). Catalysed by 1-phosphofructokinase: fruK (FD428_07510).
  D-Mannose <=> D-Mannose 6-phosphate. Protein N(pi)-phospho-L-histidine + D-Mannose <=> Protein histidine + D-Mannose 6-phosphate (R02630, EC 2.7.1.191). Catalysed by mannose PTS system EIIAB component: manX (FD428_09450).
  alpha-D-Glucose 6-phosphate <=> alpha-D-Glucose. Protein N(pi)-phospho-L-histidine + D-Glucose <=> Protein histidine + alpha-D-Glucose 6-phosphate (R02738, EC 2.7.1.199). Catalysed by glucose PTS system EIICB or EIICBA component: ptsG (FD428_12635); maltose/glucose PTS system EIICB component: malX (FD428_02815), malX (FD428_11575).
  CTP <=> CMP. CTP + H2O <=> CMP + Diphosphate (R00515, EC 3.6.1.9). Catalysed by nucleoside triphosphate diphosphatase: mazG.
  CMP <=> Cytosine. CMP + H2O <=> Cytosine + D-Ribose 5-phosphate (R00510, EC 3.2.2.10). Catalysed by pyrimidine/purine-5'-nucleotide nucleosidase: ppnN.
  CMP <=> Cytidine. CMP + H2O <=> Cytidine + Orthophosphate (R00511, EC 3.1.3.5). Catalysed by 5'-nucleotidase: nagD; 5'/3'-nucleotidase: surE.
  Cytidine <=> Uridine. Cytidine + H2O <=> Uridine + Ammonia (R01878, EC 3.5.4.5). Catalysed by cytidine deaminase: cdd (FD428_07630).
  Uridine <=> Uracil. Uridine + H2O <=> Uracil + D-Ribose (R01080, EC 3.2.2.3, 3.2.2.8). Catalysed by pyrimidine-specific ribonucleoside hydrolase: rihA (FD428_15130); non-specific riboncleoside hydrolase: rihC (FD428_18105).
  Cytidine <=> Cytosine. Cytidine + H2O <=> Cytosine + D-Ribose (R02137, EC 3.2.2.8). Catalysed by pyrimidine-specific ribonucleoside hydrolase: rihA; non-specific riboncleoside hydrolase: rihC.
  Cytidine <=> Cytosine. Cytidine + Orthophosphate <=> Cytosine + alpha-D-Ribose 1-phosphate (R02296, EC 2.4.2.2). Catalysed by purine/pyrimidine-nucleoside phosphorylase: ppnP.
  CMP <=> Cytidine. ATP + Cytidine <=> ADP + CMP (R00513, EC 2.7.1.48). Catalysed by uridine kinase: FD428_07935.
  CMP <=> Cytidine. UTP + Cytidine <=> UDP + CMP (R00516). Catalysed by uridine kinase: FD428_07935.
  CMP <=> Cytidine. GTP + Cytidine <=> GDP + CMP (R00517, EC 2.7.1.48). Catalysed by uridine kinase: FD428_07935.
  CMP <=> Cytidine. dATP + Cytidine <=> dADP + CMP (R01548). Catalysed by uridine kinase: FD428_07935.
  CMP <=> Cytidine. dGTP + Cytidine <=> dGDP + CMP (R02091). Catalysed by uridine kinase: FD428_07935.
  CMP <=> Cytidine. dCTP + Cytidine <=> dCDP + CMP (R02371). Catalysed by uridine kinase: FD428_07935.
  CMP <=> Cytidine. dUTP + Cytidine <=> dUDP + CMP (R02372). Catalysed by uridine kinase: FD428_07935.
  dUTP <=> UTP. UTP + Formate <=> dUTP + CO2 + H2O (R11635, EC 1.1.98.6). Catalysed by ribonucleoside-triphosphate reductase (formate): nrdD.
  CTP <=> dCTP. CTP + Formate <=> dCTP + CO2 + H2O (R11636, EC 1.1.98.6). Catalysed by ribonucleoside-triphosphate reductase (formate): nrdD.
  D-Serine <=> Pyruvate. D-Serine <=> Pyruvate + Ammonia (R00221, EC 4.3.1.18). Catalysed by D-serine dehydratase: dsdA (FD428_00130).
  L-Serine <=> Dehydroalanine. L-Serine <=> Dehydroalanine + H2O (R00590, EC 4.3.1.17). Catalysed by L-serine dehydratase: sdaA.
  L-Serine <=> 5,10-Methylenetetrahydromethanopterin. L-Serine + 5,6,7,8-Tetrahydromethanopterin <=> 5,10-Methylenetetrahydromethanopterin + Glycine + H2O (R09099, EC 2.1.2.1). Catalysed by glycine hydroxymethyltransferase: FD428_05815.
  Chitin <=> N-Acetyl-D-glucosamine. Chitin + H2O <=> N-Acetyl-D-glucosamine + Chitin (R01206, EC 3.2.1.14). Catalysed by chitinase: FD428_13905.
  Chitin <=> Chitobiose. Chitin + H2O <=> Chitobiose + Chitin (R02334, EC 3.2.1.14). Catalysed by chitinase: FD428_13905.
  Chitobiose <=> N-Acetyl-D-glucosamine. Chitobiose + H2O <=> 2 N-Acetyl-D-glucosamine (R00022, EC 3.2.1.52). Catalysed by beta-N-acetylhexosaminidase: nagZ (FD428_12605).
  Uroporphyrinogen I <=> Coproporphyrinogen I. Uroporphyrinogen I <=> Coproporphyrinogen I + 4 CO2 (R04972, EC 4.1.1.37). Catalysed by uroporphyrinogen decarboxylase: hemE.
  Heme <=> Heme O. Heme + H2O + trans,trans-Farnesyl diphosphate <=> Heme O + Diphosphate (R07411, EC 2.5.1.141). Catalysed by heme o synthase: cyoE (FD428_16145).
  Hydroxyproline <=> L-1-Pyrroline-3-hydroxy-5-carboxylate. Hydroxyproline + NAD+ <=> L-1-Pyrroline-3-hydroxy-5-carboxylate + NADH + H+ (R03291, EC 1.5.1.2). Catalysed by pyrroline-5-carboxylate reductase: proC.
  Hydroxyproline <=> L-1-Pyrroline-3-hydroxy-5-carboxylate. Hydroxyproline + NADP+ <=> L-1-Pyrroline-3-hydroxy-5-carboxylate + NADPH + H+ (R03293, EC 1.5.1.2). Catalysed by pyrroline-5-carboxylate reductase: proC.
  alpha-D-Ribose 1-phosphate <=> D-Ribose 5-phosphate (R01057, EC 5.4.2.7). Catalysed by phosphopentomutase: deoB (FD428_18340).
  UMP <=> UTP. UTP + H2O <=> UMP + Diphosphate (R00662, EC 3.6.1.9). Catalysed by nucleoside triphosphate diphosphatase: mazG.
  UMP <=> Uridine. UMP + H2O <=> Uridine + Orthophosphate (R00963, EC 3.1.3.5). Catalysed by 5'-nucleotidase: nagD; 5'/3'-nucleotidase: surE.
  UMP <=> Uridine. UTP + Uridine <=> UDP + UMP (R00967). Catalysed by uridine kinase: FD428_07935.
  UMP <=> Uridine. GTP + Uridine <=> GDP + UMP (R00968, EC 2.7.1.48). Catalysed by uridine kinase: FD428_07935.
  UMP <=> Uridine. ITP + Uridine <=> IDP + UMP (R00970). Catalysed by uridine kinase: FD428_07935.
  UMP <=> Uridine. dGTP + Uridine <=> dGDP + UMP (R01880). Catalysed by uridine kinase: FD428_07935.
  UMP <=> Uridine. dTTP + Uridine <=> dTDP + UMP (R02097). Catalysed by uridine kinase: FD428_07935.
  UMP <=> Uridine. dCTP + Uridine <=> dCDP + UMP (R02327). Catalysed by uridine kinase: FD428_07935.
  UMP <=> Uridine. dUTP + Uridine <=> dUDP + UMP (R02332). Catalysed by uridine kinase: FD428_07935.
  UMP <=> Uracil. UMP + H2O <=> Uracil + D-Ribose 5-phosphate (R12955, EC 3.2.2.10). Catalysed by pyrimidine/purine-5'-nucleotide nucleosidase: ppnN.
  Riboflavin <=> FMN. FMN + H2O <=> Riboflavin + Orthophosphate (R00548, EC 3.1.3.102, 3.1.3.2). Catalysed by acid phosphatase (class B): aphA (FD428_20010); FMN hydrolase / 5-amino-6-(5-phospho-D-ribitylamino)uracil phosphatase: yigB.
  Thiamin diphosphate <=> Thiamin monophosphate. Thiamin diphosphate + H2O <=> Thiamin monophosphate + Orthophosphate (R00615, EC 3.6.1.-). Catalysed by ribosome biogenesis GTPase / thiamine phosphate phosphatase: rsgA.
  Inositol 1-phosphate <=> myo-Inositol. Inositol 1-phosphate + H2O <=> myo-Inositol + Orthophosphate (R01185, EC 3.1.3.25). Catalysed by myo-inositol-1(or 4)-monophosphatase: suhB.
  myo-Inositol <=> 2,4,6/3,5-Pentahydroxycyclohexanone. myo-Inositol + NAD+ <=> 2,4,6/3,5-Pentahydroxycyclohexanone + NADH + H+ (R01183, EC 1.1.1.18). Catalysed by myo-inositol 2-dehydrogenase / D-chiro-inositol 1-dehydrogenase: iolG (FD428_05165).
  2,4,6/3,5-Pentahydroxycyclohexanone <=> 3D-3,5/4-Trihydroxycyclohexane-1,2-dione. 2,4,6/3,5-Pentahydroxycyclohexanone <=> 3D-3,5/4-Trihydroxycyclohexane-1,2-dione + H2O (R02782, EC 4.2.1.44). Catalysed by inosose dehydratase: iolE (FD428_05195).
  Menaquinone <=> Menaquinol. Menaquinone + H+ + NADH <=> Menaquinol + NAD+ (R02964, EC 1.6.5.2). Catalysed by NAD(P)H dehydrogenase (quinone): wrbA (FD428_13010).
  2-Polyprenyl-6-methoxyphenol <=> 2-Polyprenyl-6-methoxy-1,4-benzoquinone. 2-Polyprenyl-6-methoxyphenol + Oxygen <=> 2-Polyprenyl-6-methoxy-1,4-benzoquinone + H2O (R08773, EC 1.14.13.-). Catalysed by 2-octaprenyl-6-methoxyphenol hydroxylase: ubiH.
  2-Polyprenyl-6-methoxy-1,4-benzoquinone <=> 2-Polyprenyl-3-methyl-6-methoxy-1,4-benzoquinone. 2-Polyprenyl-6-methoxy-1,4-benzoquinone + S-Adenosyl-L-methionine <=> 2-Polyprenyl-3-methyl-6-methoxy-1,4-benzoquinone + S-Adenosyl-L-homocysteine (R08774). Catalysed by demethylmenaquinone methyltransferase / 2-methoxy-6-polyprenyl-1,4-benzoquinol methylase: ubiE.
  2-Polyprenyl-3-methyl-6-methoxy-1,4-benzoquinone <=> 2-Polyprenyl-3-methyl-5-hydroxy-6-methoxy-1,4-benzoquinone. 2-Polyprenyl-3-methyl-6-methoxy-1,4-benzoquinone + Reduced acceptor + Oxygen <=> 2-Polyprenyl-3-methyl-5-hydroxy-6-methoxy-1,4-benzoquinone + Acceptor + H2O (R08775, EC 1.14.13.-). Catalysed by 3-demethoxyubiquinol 3-hydroxylase: ubiF.
  Links Ubiquinol and Ubiquinone. 2 Ubiquinol + Oxygen + 4 H+ <=> 2 Ubiquinone + 2 H2O + 4 H+ (R11325, EC 7.1.1.7). Catalysed by cytochrome bd ubiquinol oxidase subunit II: FD428_14715.
  L-Homocysteine <=> L-Methionine. S-Methyl-L-methionine + L-Homocysteine <=> 2 L-Methionine (R11063, EC 2.1.1.10). Catalysed by homocysteine S-methyltransferase: mmuM (FD428_16525).
  meso-2,6-Diaminoheptanedioate <=> UDP-N-acetylmuramoyl-L-alanyl-gamma-D-glutamyl-meso-2,6-diaminopimelate. ATP + UDP-N-acetylmuramoyl-L-alanyl-D-glutamate + meso-2,6-Diaminoheptanedioate <=> ADP + Orthophosphate + UDP-N-acetylmuramoyl-L-alanyl-gamma-D-glutamyl-meso-2,6-diaminopimelate (R02788, EC 6.3.2.13). Catalysed by UDP-N-acetylmuramoyl-L-alanyl-D-glutamate--2,6-diaminopimelate ligase: murE (FD428_17820).
  UDP-N-acetylmuramoyl-L-alanyl-gamma-D-glutamyl-meso-2,6-diaminopimelate <=> UDP-N-acetylmuramoyl-L-alanyl-D-glutamyl-6-carboxy-L-lysyl-D-alanyl-D-alanine. ATP + UDP-N-acetylmuramoyl-L-alanyl-gamma-D-glutamyl-meso-2,6-diaminopimelate + D-Alanyl-D-alanine <=> ADP + Orthophosphate + UDP-N-acetylmuramoyl-L-alanyl-D-glutamyl-6-carboxy-L-lysyl-D-alanyl-D-alanine (R04617, EC 6.3.2.10). Catalysed by UDP-N-acetylmuramoyl-tripeptide--D-alanyl-D-alanine ligase: murF (FD428_17815).
  UDP-N-acetylmuramoyl-L-alanyl-D-glutamyl-6-carboxy-L-lysyl-D-alanyl-D-alanine <=> Undecaprenyl-diphospho-N-acetylmuramoyl-L-alanyl-D-glutamyl-meso-2,6-diaminopimeloyl-D-alanyl-D-alanine. UDP-N-acetylmuramoyl-L-alanyl-D-glutamyl-6-carboxy-L-lysyl-D-alanyl-D-alanine + di-trans,poly-cis-Undecaprenyl phosphate <=> UMP + Undecaprenyl-diphospho-N-acetylmuramoyl-L-alanyl-D-glutamyl-meso-2,6-diaminopimeloyl-D-alanyl-D-alanine (R05630, EC 2.7.8.13). Catalysed by phospho-N-acetylmuramoyl-pentapeptide-transferase: mraY (FD428_17810).
  Undecaprenyl-diphospho-N-acetylmuramoyl-L-alanyl-D-glutamyl-meso-2,6-diaminopimeloyl-D-alanyl-D-alanine <=> Undecaprenyl-diphospho-N-acetylmuramoyl-(N-acetylglucosamine)-L-alanyl-D-glutamyl-meso-2,6-diaminopimeloyl-D-alanyl-D-alanine. Undecaprenyl-diphospho-N-acetylmuramoyl-L-alanyl-D-glutamyl-meso-2,6-diaminopimeloyl-D-alanyl-D-alanine + UDP-N-acetyl-alpha-D-glucosamine <=> Undecaprenyl-diphospho-N-acetylmuramoyl-(N-acetylglucosamine)-L-alanyl-D-glutamyl-meso-2,6-diaminopimeloyl-D-alanyl-D-alanine + UDP (R05032, EC 2.4.1.227). Catalysed by UDP-N-acetylglucosamine--N-acetylmuramyl-(pentapeptide) pyrophosphoryl-undecaprenol N-acetylglucosamine transferase: murG (FD428_17795).
  UDP-glucose <=> D-Glucose 1-phosphate. UDP-glucose + H2O <=> UMP + D-Glucose 1-phosphate (R00287, EC 3.6.1.9). Catalysed by nucleoside triphosphate diphosphatase: mazG.
  alpha,alpha'-Trehalose 6-phosphate <=> alpha,alpha-Trehalose. alpha,alpha'-Trehalose 6-phosphate + H2O <=> alpha,alpha-Trehalose + Orthophosphate (R02778, EC 3.1.3.12). Catalysed by trehalose 6-phosphate phosphatase: otsB (FD428_09005).
  UDP-glucose <=> Cellulose. UDP-glucose + Cellulose <=> UDP + Cellulose (R02889, EC 2.4.1.12). Catalysed by cellulose synthase (UDP-forming): bcsA (FD428_00935).
  Cellobiose <=> D-Glucose. Cellobiose + H2O <=> 2 D-Glucose (R00306, EC 3.2.1.21). Catalysed by beta-glucosidase: bglX.
  Cellodextrin <=> Cellobiose. Cellodextrin + (n-2) H2O <=> (n-2) D-Glucose + Cellobiose (R02887, EC 3.2.1.21). Catalysed by beta-glucosidase: bglX.
  beta-D-Glucoside <=> D-Glucose. beta-D-Glucoside + H2O <=> D-Glucose + ROH (R03527, EC 3.2.1.21). Catalysed by beta-glucosidase: bglX.
  D-Glucarate <=> 5-Dehydro-4-deoxy-D-glucarate. D-Glucarate <=> 5-Dehydro-4-deoxy-D-glucarate + H2O (R02752, EC 4.2.1.40). Catalysed by glucarate dehydratase: gudD (FD428_04470).
  5-Dehydro-4-deoxy-D-glucarate <=> 2-Hydroxy-3-oxopropanoate. 5-Dehydro-4-deoxy-D-glucarate <=> Pyruvate + 2-Hydroxy-3-oxopropanoate (R02754, EC 4.1.2.20). Catalysed by 2-dehydro-3-deoxyglucarate aldolase: garL.
  D-Glucarate <=> 2-Dehydro-3-deoxy-D-glucarate. D-Glucarate <=> 2-Dehydro-3-deoxy-D-glucarate + H2O (R08056, EC 4.2.1.40). Catalysed by glucarate dehydratase: gudD.
  L-Xylulose <=> L-Xylulose 1-phosphate. ATP + L-Xylulose <=> ADP + L-Xylulose 1-phosphate (R01902, EC 2.7.1.5). Catalysed by rhamnulokinase: rhaB (FD428_20765).
  L-Xylulose 1-phosphate <=> Glycolaldehyde. L-Xylulose 1-phosphate <=> Glycerone phosphate + Glycolaldehyde (R01785, EC 4.1.2.19). Catalysed by rhamnulose-1-phosphate aldolase: rhaD (FD428_20775).
  L-Arabinose <=> L-Ribulose (R01761, EC 5.3.1.4). Catalysed by L-arabinose isomerase: araA (FD428_17935).
  O-Succinyl-L-homoserine <=> 2-Oxobutanoate. O-Succinyl-L-homoserine + H2O <=> 2-Oxobutanoate + Succinate + Ammonia (R00999, EC 2.5.1.48). Catalysed by cystathionine gamma-synthase: metB.
  O-Succinyl-L-homoserine <=> L-Homocysteine. O-Succinyl-L-homoserine + Hydrogen sulfide <=> L-Homocysteine + Succinate (R01288, EC 2.5.1.48). Catalysed by cystathionine gamma-synthase: metB.
  Indolepyruvate <=> Indole-3-acetaldehyde. Indolepyruvate <=> Indole-3-acetaldehyde + CO2 (R01974, EC 4.1.1.74). Catalysed by indolepyruvate decarboxylase: FD428_06590.
  3-Hydroxyanthranilate <=> Cinnavalininate. 2 3-Hydroxyanthranilate + 4 Oxygen <=> Cinnavalininate + 2 Superoxide + 2 Hydrogen peroxide + 2 H+ (R02670, EC 1.11.1.21). Catalysed by catalase-peroxidase: katG.
  Nicotinate D-ribonucleotide <=> Nicotinate. Nicotinate D-ribonucleotide + Diphosphate + ADP + Orthophosphate <=> Nicotinate + 5-Phospho-alpha-D-ribose 1-diphosphate + ATP + H2O + H+ (R01724, EC 6.3.4.21). Catalysed by nicotinate phosphoribosyltransferase: pncB (FD428_13370).
  Nicotinate <=> Nicotinamide. Nicotinamide + H2O <=> Nicotinate + Ammonia (R01268, EC 3.5.1.19). Catalysed by nicotinamidase/pyrazinamidase: pncA (FD428_12305).
  Nicotinate D-ribonucleotide <=> Deamino-NAD+. Deamino-NAD+ + H2O <=> AMP + Nicotinate D-ribonucleotide (R03004, EC 3.6.1.22, 3.6.1.9). Catalysed by NAD+ diphosphatase: nudC (FD428_20290); nucleoside triphosphate diphosphatase: mazG.
  Nicotinate D-ribonucleotide <=> Nicotinate D-ribonucleoside. Nicotinate D-ribonucleotide + H2O <=> Nicotinate D-ribonucleoside + Orthophosphate (R03346, EC 3.1.3.5). Catalysed by 5'-nucleotidase: nagD; 5'/3'-nucleotidase: surE.
  Nicotinate D-ribonucleoside <=> Nicotinate. Nicotinate D-ribonucleoside + Orthophosphate <=> Nicotinate + alpha-D-Ribose 1-phosphate + H+ (R02295, EC 2.4.2.1). Catalysed by purine-nucleoside phosphorylase: xapA; purine-nucleoside phosphorylase: deoD.
  NAD+ <=> NADP+. ATP + NAD+ <=> ADP + NADP+ (R00104, EC 2.7.1.23). Catalysed by NAD+ kinase: nadK (FD428_05480).
  NAD+ <=> Nicotinamide. NAD+ + Histone N6-acetyl-L-lysine + H2O <=> Nicotinamide + Histone-L-lysine + O-Acetyl-ADP-ribose + H+ (R10633, EC 2.3.1.286). Catalysed by NAD-dependent protein deacetylase/lipoamidase: cobB (FD428_12540).
  NAD+ <=> Nicotinamide. NAD+ + Protein N6-acetyl-L-lysine + H2O <=> Nicotinamide + Protein lysine + O-Acetyl-ADP-ribose + H+ (R10634, EC 2.3.1.286). Catalysed by NAD-dependent protein deacetylase/lipoamidase: cobB.
  NAD+ <=> NADP+. NADPH + NAD+ + H+ <=> NADP+ + NADH + H+ (R13176, EC 7.1.1.1). Catalysed by proton-translocating NAD(P)+ transhydrogenase subunit beta: pntB (FD428_11500).
  dGDP <=> dGTP. dGTP + Pyruvate <=> dGDP + Phosphoenolpyruvate (R01858, EC 2.7.1.40). Catalysed by pyruvate kinase: pyk, pykF.
  L-Alanine <=> D-Alanine (R00401, EC 5.1.1.1). Catalysed by alanine racemase: dadX (FD428_09585), alr (FD428_20020).
  Formate <=> CO2. Formate + NAD+ <=> H+ + CO2 + NADH (R00519, EC 1.17.1.9). Catalysed by formate dehydrogenase major subunit: fdnG (FD428_20840); formate dehydrogenase iron-sulfur subunit: fdxH (FD428_20845); formate dehydrogenase subunit gamma: fdoI (FD428_20850).
  L-Citrulline <=> L-Arginine. L-Arginine + H2O <=> L-Citrulline + Ammonia (R00552, EC 3.5.3.6). Catalysed by arginine deiminase: arcA (FD428_18770).
  Indole <=> L-Tryptophan. L-Tryptophan + H2O <=> Indole + Pyruvate + Ammonia (R00673, EC 4.1.99.1). Catalysed by tryptophanase: tnaA (FD428_16635).
  Indole <=> L-Tryptophan. L-Serine + Indole <=> L-Tryptophan + H2O (R00674, EC 4.2.1.20). Catalysed by tryptophan synthase alpha chain: trpA.
  Pyridoxal phosphate <=> Pyridoxamine phosphate. Pyridoxamine phosphate + H2O + Oxygen <=> Pyridoxal phosphate + Ammonia + Hydrogen peroxide (R00277, EC 1.4.3.5). Catalysed by pyridoxamine 5'-phosphate oxidase: pdxH.
  Pyridoxamine phosphate <=> Pyridoxamine. ATP + Pyridoxamine <=> ADP + Pyridoxamine phosphate (R02493, EC 2.7.1.35). Catalysed by pyridoxine kinase: pdxK, pdxY.
  D-Gluconic acid <=> 6-Phospho-D-gluconate. ATP + D-Gluconic acid <=> ADP + 6-Phospho-D-gluconate (R01737, EC 2.7.1.12). Catalysed by gluconokinase: gntK (FD428_01450).
  2-Dehydro-3-deoxy-D-gluconate <=> (4S)-4,6-Dihydroxy-2,5-dioxohexanoate. 2-Dehydro-3-deoxy-D-gluconate + NAD+ <=> (4S)-4,6-Dihydroxy-2,5-dioxohexanoate + NADH + H+ (R01542, EC 1.1.1.127). Catalysed by 2-dehydro-3-deoxy-D-gluconate 5-dehydrogenase: kduD (FD428_04170), kduD (FD428_12125).
  Thiamine <=> Thiamin monophosphate. ATP + Thiamine <=> ADP + Thiamin monophosphate (R02134, EC 2.7.1.89). Catalysed by thiamine kinase: thiK (FD428_12610).
  Thymine <=> Thymidine. Thymidine + Orthophosphate <=> Thymine + 2-Deoxy-D-ribose 1-phosphate (R01570, EC 2.4.2.2, 2.4.2.4). Catalysed by thymidine phosphorylase: deoA (FD428_18345); purine/pyrimidine-nucleoside phosphorylase: ppnP.
  dTTP <=> dTMP. dTTP + H2O <=> dTMP + Diphosphate (R11323, EC 3.6.1.9). Catalysed by nucleoside triphosphate diphosphatase: mazG.
  dTMP <=> Thymine. dTMP + H2O <=> Thymine + 2-Deoxy-D-ribose 1-phosphate (R12956, EC 3.2.2.10). Catalysed by pyrimidine/purine-5'-nucleotide nucleosidase: ppnN.
  Thymidine <=> dTMP. dTMP + H2O <=> Thymidine + Orthophosphate (R01569, EC 3.1.3.5, 3.1.3.89). Catalysed by 5'-nucleotidase: nagD; 5'/3'-nucleotidase: surE; 5'-deoxynucleotidase: FD428_07025.
  7,8-Diaminononanoate <=> 8-Amino-7-(carboxyamino)nonanoate. 7,8-Diaminononanoate + CO2 <=> 8-Amino-7-(carboxyamino)nonanoate (R12933, EC 6.3.3.3). Catalysed by dethiobiotin synthetase: bioD.
  3-Hydroxypimeloyl-CoA <=> 3-Oxopimeloyl-CoA. 3-Hydroxypimeloyl-CoA + NAD+ <=> 3-Oxopimeloyl-CoA + NADH + H+ (R05305, EC 1.1.1.35). Catalysed by 3-hydroxyacyl-CoA dehydrogenase / enoyl-CoA hydratase / 3-hydroxybutyryl-CoA epimerase: fadJ; 3-hydroxyacyl-CoA dehydrogenase / enoyl-CoA hydratase / 3-hydroxybutyryl-CoA epimerase / enoyl-CoA isomerase: fadB.
  3-Oxopimeloyl-CoA <=> Glutaryl-CoA. 3-Oxopimeloyl-CoA + CoA <=> Glutaryl-CoA + Acetyl-CoA (R05586, EC 2.3.1.16). Catalysed by acetyl-CoA acyltransferase: fadI, fadA.
  Biotin <=> Biotinyl-5'-AMP. ATP + Biotin <=> Diphosphate + Biotinyl-5'-AMP (R01074, EC 6.3.4.15). Catalysed by BirA family transcriptional regulator, biotin operon repressor / biotin---[acetyl-CoA-carboxylase] ligase: birA (FD428_20430).
  Biotinyl-5'-AMP <=> Holo-[carboxylase]. Biotinyl-5'-AMP + Apo-[carboxylase] <=> AMP + Holo-[carboxylase] (R05145, EC 6.3.4.15). Catalysed by BirA family transcriptional regulator, biotin operon repressor / biotin---[acetyl-CoA-carboxylase] ligase: birA.
  Urea <=> HCO3-. Urea + 2 H2O <=> HCO3- + 2 Ammonia (R13420, EC 3.5.1.5). Catalysed by urease subunit alpha: ureC (FD428_03170).
  HCO3- <=> CO2. HCO3- + H+ <=> CO2 + H2O (R10092, EC 4.2.1.1). Catalysed by carbonic anhydrase: FD428_02265.
  Starch <=> Dextrin. Starch <=> Dextrin + Maltose (R02112, EC 3.2.1.1). Catalysed by alpha-amylase: malS (FD428_00715), amyA (FD428_08820).
  Maltodextrin <=> Maltose. Maltodextrin + H2O <=> Maltose (R11262, EC 3.2.1.1). Catalysed by alpha-amylase: malS, amyA.
  Maltose <=> D-Glucose. Amylose + n D-Glucose <=> n Maltose (R05196, EC 2.4.1.25). Catalysed by 4-alpha-glucanotransferase: malQ.
  Tetrahydrobiopterin <=> 7,8-Dihydrobiopterin. Tetrahydrobiopterin + NADP+ <=> 7,8-Dihydrobiopterin + NADPH + H+ (R11765, EC 1.5.1.3). Catalysed by dihydrofolate reductase: folA.
  O-Acetyl-L-serine <=> S-Sulfo-L-cysteine. O-Acetyl-L-serine + Thiosulfate <=> S-Sulfo-L-cysteine + Acetate (R03132, EC 2.5.1.144). Catalysed by S-sulfo-L-cysteine synthase (O-acetyl-L-serine-dependent): cysM (FD428_06410).
  Naringenin <=> Naringenin 7-O-beta-D-glucoside. Naringenin 7-O-beta-D-glucoside + H2O <=> Naringenin + beta-D-Glucose (R13081, EC 3.2.1.21). Catalysed by beta-glucosidase: bglX.
  N-Acetylneuraminate <=> N-Acetyl-D-mannosamine. N-Acetylneuraminate <=> N-Acetyl-D-mannosamine + Pyruvate (R01811, EC 4.1.3.3). Catalysed by N-acetylneuraminate lyase: nanA (FD428_02445).
  (S)-4-Hydroxymandelonitrile <=> Dhurrin. Dhurrin + H2O <=> (S)-4-Hydroxymandelonitrile + beta-D-Glucose (R10035, EC 3.2.1.21). Catalysed by beta-glucosidase: bglX.
  Reduced FMN <=> FMN. Reduced FMN + NADP+ <=> FMN + NADPH + H+ (R05706, EC 1.5.1.38). Catalysed by FMN reductase: ssuE.
  L-Ribulose 5-phosphate <=> L-Ribulose. ATP + L-Ribulose <=> ADP + L-Ribulose 5-phosphate (R02439, EC 2.7.1.16). Catalysed by L-ribulokinase: araB.
  S-Formylglutathione <=> Formate. S-Formylglutathione + H2O <=> Formate + Glutathione (R00527, EC 3.1.2.12). Catalysed by S-formylglutathione hydrolase: fghA (FD428_07585).
  Molybdoenzyme molybdenum cofactor <=> Guanylyl molybdenum cofactor. Molybdoenzyme molybdenum cofactor + GTP <=> Guanylyl molybdenum cofactor + Diphosphate (R11581, EC 2.7.7.77). Catalysed by molybdenum cofactor guanylyltransferase: mobA (FD428_21020).
  5-Oxoproline <=> L-Glutamate. ATP + 5-Oxoproline + 2 H2O <=> ADP + Orthophosphate + L-Glutamate (R00251, EC 3.5.2.9). Catalysed by 5-oxoprolinase (ATP-hydrolysing) subunit A: pxpA (FD428_14885); 5-oxoprolinase (ATP-hydrolysing) subunit B: pxpB (FD428_14895).
  Propanoate <=> Propanoyl-CoA. ATP + Propanoate + CoA <=> AMP + Diphosphate + Propanoyl-CoA (R00925, EC 6.2.1.1, 6.2.1.17). Catalysed by acetyl-CoA synthetase: acs; propionyl-CoA synthetase: prpE (FD428_16540).
  Propanoate <=> Propanoyl phosphate. ATP + Propanoate <=> ADP + Propanoyl phosphate (R01353, EC 2.7.2.15). Catalysed by propionate kinase: tdcD (FD428_02905).
  D-Tagatose 6-phosphate <=> D-Tagatose 1,6-bisphosphate. D-Tagatose 6-phosphate + ATP <=> D-Tagatose 1,6-bisphosphate + ADP (R03236, EC 2.7.1.11). Catalysed by 6-phosphofructokinase 2: pfkB.
  D-Tagatose 1,6-bisphosphate <=> D-Glyceraldehyde 3-phosphate. D-Tagatose 1,6-bisphosphate <=> Glycerone phosphate + D-Glyceraldehyde 3-phosphate (R01069, EC 4.1.2.40). Catalysed by tagatose 1,6-diphosphate aldolase GatY/KbaY: kbaY (FD428_02820); D-tagatose-1,6-bisphosphate aldolase subunit GatZ/KbaZ: kbaZ (FD428_02855).
  D-Tagatose 6-phosphate <=> D-Tagatose 1,6-bisphosphate. CTP + D-Tagatose 6-phosphate <=> CDP + D-Tagatose 1,6-bisphosphate (R03237, EC 2.7.1.11). Catalysed by 6-phosphofructokinase 2: pfkB.
  D-Tagatose 6-phosphate <=> D-Tagatose 1,6-bisphosphate. UTP + D-Tagatose 6-phosphate <=> UDP + D-Tagatose 1,6-bisphosphate (R03238, EC 2.7.1.11). Catalysed by 6-phosphofructokinase 2: pfkB.
  D-Tagatose 6-phosphate <=> D-Tagatose 1,6-bisphosphate. ITP + D-Tagatose 6-phosphate <=> IDP + D-Tagatose 1,6-bisphosphate (R03239, EC 2.7.1.11). Catalysed by 6-phosphofructokinase 2: pfkB.
  myo-Inositol 4-phosphate <=> myo-Inositol. myo-Inositol 4-phosphate + H2O <=> myo-Inositol + Orthophosphate (R01186, EC 3.1.3.25). Catalysed by myo-inositol-1(or 4)-monophosphatase: suhB.
  Glycerone <=> Glycerone phosphate. Phosphoenolpyruvate + Glycerone <=> Pyruvate + Glycerone phosphate (R01012, EC 2.7.1.121). Catalysed by phosphoenolpyruvate---glycerone phosphotransferase subunit DhaK: dhaK (FD428_09665); phosphoenolpyruvate---glycerone phosphotransferase subunit DhaL: dhaL (FD428_09660); phosphoenolpyruvate---glycerone phosphotransferase subunit DhaM: dhaM (FD428_09655).
  4-Aminobutyraldehyde <=> 4-Aminobutanoate. 4-Aminobutyraldehyde + NAD+ + H2O <=> 4-Aminobutanoate + NADH + H+ (R02549, EC 1.2.1.19). Catalysed by aminobutyraldehyde dehydrogenase: patD.
  Putrescine <=> N-Acetylputrescine. Acetyl-CoA + Putrescine <=> CoA + N-Acetylputrescine (R01154, EC 2.3.1.57). Catalysed by diamine N-acetyltransferase: speG (FD428_11375).
  Putrescine <=> 4-Aminobutyraldehyde. Putrescine + 2-Oxoglutarate <=> 4-Aminobutyraldehyde + L-Glutamate (R01155, EC 2.6.1.82). Catalysed by putrescine aminotransferase: ygjG.
  3,4-Dihydroxymandelaldehyde <=> 3,4-Dihydroxyphenylethyleneglycol. 3,4-Dihydroxyphenylethyleneglycol + NAD+ <=> 3,4-Dihydroxymandelaldehyde + NADH + H+ (R04880, EC 1.1.1.1). Catalysed by acetaldehyde dehydrogenase / alcohol dehydrogenase: adhE.
  L-Glutamate 5-semialdehyde <=> L-Glutamate. L-Glutamate 5-semialdehyde + NAD+ + H2O <=> L-Glutamate + NADH + H+ (R00245, EC 1.2.1.88). Catalysed by RHH-type transcriptional regulator, proline utilization regulon repressor / proline dehydrogenase / delta 1-pyrroline-5-carboxylate dehydrogenase: putA.
  3'-Phosphoadenylyl sulfate <=> Adenylyl sulfate. 3'-Phosphoadenylyl sulfate + H2O <=> Adenylyl sulfate + Orthophosphate (R00508, EC 3.1.3.7). Catalysed by 3'(2'), 5'-bisphosphate nucleotidase: cysQ (FD428_19025).
  D-Galactose <=> D-Tagatose (R13545, EC 5.3.1.4). Catalysed by L-arabinose isomerase: araA.
  Lactose <=> alpha-D-Glucose + D-Galactose. Lactose + H2O <=> alpha-D-Glucose + D-Galactose (R01678, EC 3.2.1.23). Catalysed by evolved beta-galactosidase subunit alpha: ebgA (FD428_03060).
  sn-Glycerol 3-phosphate <=> Glycerone phosphate. sn-Glycerol 3-phosphate + NAD+ <=> Glycerone phosphate + NADH + H+ (R00842, EC 1.1.1.94). Catalysed by glycerol-3-phosphate dehydrogenase (NAD(P)+): gpsA (FD428_00565).
  sn-Glycerol 3-phosphate <=> Glycerone phosphate. sn-Glycerol 3-phosphate + NADP+ <=> Glycerone phosphate + NADPH + H+ (R00844, EC 1.1.1.94). Catalysed by glycerol-3-phosphate dehydrogenase (NAD(P)+): gpsA.
  sn-Glycerol 3-phosphate <=> Glycerol. ATP + Glycerol <=> ADP + sn-Glycerol 3-phosphate (R00847, EC 2.7.1.30). Catalysed by glycerol kinase: glpK (FD428_20660).
  sn-Glycerol 3-phosphate <=> Glycerone phosphate. sn-Glycerol 3-phosphate + FAD <=> Glycerone phosphate + FADH2 (R00848, EC 1.1.5.3). Catalysed by glycerol-3-phosphate dehydrogenase subunit B: glpB (FD428_07175).
  sn-Glycerol 3-phosphate <=> 1-Acyl-sn-glycerol 3-phosphate. Acyl phosphate + sn-Glycerol 3-phosphate <=> 1-Acyl-sn-glycerol 3-phosphate + Orthophosphate (R12241, EC 2.3.1.275). Catalysed by acyl phosphate:glycerol-3-phosphate acyltransferase: plsY (FD428_03210).
  1-Organyl-2-lyso-sn-glycero-3-phosphocholine <=> 1-Radyl-2-acyl-sn-glycero-3-phosphocholine. 1-Radyl-2-acyl-sn-glycero-3-phosphocholine + H2O <=> 1-Organyl-2-lyso-sn-glycero-3-phosphocholine + Carboxylate (R07387, EC 3.1.1.4). Catalysed by phospholipase A1/A2: pldA.
  N-Acetyl-D-glucosamine 6-phosphate <=> D-Glucosamine 6-phosphate. N-Acetyl-D-glucosamine 6-phosphate + H2O <=> D-Glucosamine 6-phosphate + Acetate (R02059, EC 3.5.1.25). Catalysed by N-acetylglucosamine-6-phosphate deacetylase: nagA (FD428_15025).
  N-Acetyl-D-glucosamine 6-phosphate <=> N-Acetylmuramic acid 6-phosphate. (R)-Lactate + N-Acetyl-D-glucosamine 6-phosphate <=> N-Acetylmuramic acid 6-phosphate + H2O (R08555, EC 4.2.1.126). Catalysed by N-acetylmuramic acid 6-phosphate etherase: murQ (FD428_05755), murQ (FD428_06365).
  Ethylene glycol <=> Glycolaldehyde. Ethylene glycol + NAD+ <=> Glycolaldehyde + NADH + H+ (R01781, EC 1.1.1.77). Catalysed by lactaldehyde reductase: fucO (FD428_04410).
  Ethanolamine <=> Acetaldehyde. Ethanolamine <=> Acetaldehyde + Ammonia (R00749, EC 4.3.1.7). Catalysed by ethanolamine utilization protein EutA: eutA (FD428_06295).
